A KEGG organism pathway
Organism: Nocardioidaceae bacterium TYQ2 (Prokaryotes > Bacteria > Actinomycetota > unclassified Nocardioidaceae) (part 1 of 6)
Genes are placed on KEGG's reference pathway by orthology. The organism may not use every step.

## Reaction sequence 1
1. Acetyl-[acyl-carrier protein] + Malonyl-[acyl-carrier protein] <=> Acetoacetyl-[acp]. Acetyl-[acyl-carrier protein] + Malonyl-[acyl-carrier protein] <=> Acetoacetyl-[acp] + CO2 + Acyl-carrier protein (R04355, EC 2.3.1.-). Catalysed by fatty acid synthase, bacteria type: KLP28_14995.
2. Acetoacetyl-[acp] <=> (3R)-3-Hydroxybutanoyl-[acyl-carrier protein]. (3R)-3-Hydroxybutanoyl-[acyl-carrier protein] + NADP+ <=> Acetoacetyl-[acp] + NADPH + H+ (R04533, EC 1.1.1.100, 2.3.1.-). Catalysed by 3-oxoacyl-[acyl-carrier protein] reductase: KLP28_10040, KLP28_15285, KLP28_16405; fatty acid synthase, bacteria type: KLP28_14995.
3. (3R)-3-Hydroxybutanoyl-[acyl-carrier protein] <=> But-2-enoyl-[acyl-carrier protein]. (3R)-3-Hydroxybutanoyl-[acyl-carrier protein] <=> But-2-enoyl-[acyl-carrier protein] + H2O (R04428, EC 2.3.1.-). Catalysed by fatty acid synthase, bacteria type: KLP28_14995.
4. But-2-enoyl-[acyl-carrier protein] <=> Butyryl-[acp]. Butyryl-[acp] + NAD+ <=> But-2-enoyl-[acyl-carrier protein] + NADH + H+ (R04429, EC 2.3.1.-). Catalysed by fatty acid synthase, bacteria type: KLP28_14995.
5. Butyryl-[acp] + Malonyl-[acyl-carrier protein] <=> 3-Oxohexanoyl-[acp]. Butyryl-[acp] + Malonyl-[acyl-carrier protein] <=> 3-Oxohexanoyl-[acp] + CO2 + Acyl-carrier protein (R04952, EC 2.3.1.-). Catalysed by fatty acid synthase, bacteria type: KLP28_14995.
6. 3-Oxohexanoyl-[acp] <=> (3R)-3-Hydroxyhexanoyl-[acyl-carrier protein]. (3R)-3-Hydroxyhexanoyl-[acyl-carrier protein] + NADP+ <=> 3-Oxohexanoyl-[acp] + NADPH + H+ (R04953, EC 1.1.1.100, 2.3.1.-). Catalysed by 3-oxoacyl-[acyl-carrier protein] reductase: KLP28_10040, KLP28_15285, KLP28_16405; fatty acid synthase, bacteria type: KLP28_14995.
7. (3R)-3-Hydroxyhexanoyl-[acyl-carrier protein] <=> trans-Hex-2-enoyl-[acp]. (3R)-3-Hydroxyhexanoyl-[acyl-carrier protein] <=> trans-Hex-2-enoyl-[acp] + H2O (R04954, EC 2.3.1.-). Catalysed by fatty acid synthase, bacteria type: KLP28_14995.
8. trans-Hex-2-enoyl-[acp] <=> Hexanoyl-[acp]. Hexanoyl-[acp] + NAD+ <=> trans-Hex-2-enoyl-[acp] + NADH + H+ (R04955, EC 2.3.1.-). Catalysed by fatty acid synthase, bacteria type: KLP28_14995.
9. Hexanoyl-[acp] + Malonyl-[acyl-carrier protein] <=> 3-Oxooctanoyl-[acp]. Hexanoyl-[acp] + Malonyl-[acyl-carrier protein] <=> 3-Oxooctanoyl-[acp] + CO2 + Acyl-carrier protein (R04957, EC 2.3.1.-). Catalysed by fatty acid synthase, bacteria type: KLP28_14995.
10. 3-Oxooctanoyl-[acp] <=> (3R)-3-Hydroxyoctanoyl-[acyl-carrier protein]. (3R)-3-Hydroxyoctanoyl-[acyl-carrier protein] + NADP+ <=> 3-Oxooctanoyl-[acp] + NADPH + H+ (R04536, EC 1.1.1.100, 2.3.1.-). Catalysed by 3-oxoacyl-[acyl-carrier protein] reductase: KLP28_10040, KLP28_15285, KLP28_16405; fatty acid synthase, bacteria type: KLP28_14995.
11. (3R)-3-Hydroxyoctanoyl-[acyl-carrier protein] <=> trans-Oct-2-enoyl-[acp]. (3R)-3-Hydroxyoctanoyl-[acyl-carrier protein] <=> trans-Oct-2-enoyl-[acp] + H2O (R04537, EC 2.3.1.-). Catalysed by fatty acid synthase, bacteria type: KLP28_14995.
12. trans-Oct-2-enoyl-[acp] <=> Octanoyl-[acp]. Octanoyl-[acp] + NAD+ <=> trans-Oct-2-enoyl-[acp] + NADH + H+ (R04958, EC 2.3.1.-). Catalysed by fatty acid synthase, bacteria type: KLP28_14995.
13. Octanoyl-[acp] + Malonyl-[acyl-carrier protein] <=> 3-Oxodecanoyl-[acp]. Octanoyl-[acp] + Malonyl-[acyl-carrier protein] <=> 3-Oxodecanoyl-[acp] + CO2 + Acyl-carrier protein (R04960, EC 2.3.1.-). Catalysed by fatty acid synthase, bacteria type: KLP28_14995.
14. 3-Oxodecanoyl-[acp] <=> (3R)-3-Hydroxydecanoyl-[acyl-carrier protein]. (3R)-3-Hydroxydecanoyl-[acyl-carrier protein] + NADP+ <=> 3-Oxodecanoyl-[acp] + NADPH (R04534, EC 1.1.1.100, 2.3.1.-). Catalysed by 3-oxoacyl-[acyl-carrier protein] reductase: KLP28_10040, KLP28_15285, KLP28_16405; fatty acid synthase, bacteria type: KLP28_14995.
15. (3R)-3-Hydroxydecanoyl-[acyl-carrier protein] <=> trans-Dec-2-enoyl-[acp]. (3R)-3-Hydroxydecanoyl-[acyl-carrier protein] <=> trans-Dec-2-enoyl-[acp] + H2O (R04535, EC 2.3.1.-). Catalysed by fatty acid synthase, bacteria type: KLP28_14995.
16. trans-Dec-2-enoyl-[acp] <=> Decanoyl-[acp]. Decanoyl-[acp] + NAD+ <=> trans-Dec-2-enoyl-[acp] + NADH + H+ (R04961, EC 2.3.1.-). Catalysed by fatty acid synthase, bacteria type: KLP28_14995.
17. Decanoyl-[acp] + Malonyl-[acyl-carrier protein] <=> 3-Oxododecanoyl-[acp]. Decanoyl-[acp] + Malonyl-[acyl-carrier protein] <=> 3-Oxododecanoyl-[acp] + CO2 + Acyl-carrier protein (R04963, EC 2.3.1.-). Catalysed by fatty acid synthase, bacteria type: KLP28_14995.
18. 3-Oxododecanoyl-[acp] <=> (3R)-3-Hydroxydodecanoyl-[acyl-carrier protein]. (3R)-3-Hydroxydodecanoyl-[acyl-carrier protein] + NADP+ <=> 3-Oxododecanoyl-[acp] + NADPH + H+ (R04964, EC 1.1.1.100, 2.3.1.-). Catalysed by 3-oxoacyl-[acyl-carrier protein] reductase: KLP28_10040, KLP28_15285, KLP28_16405; fatty acid synthase, bacteria type: KLP28_14995.
19. (3R)-3-Hydroxydodecanoyl-[acyl-carrier protein] <=> trans-Dodec-2-enoyl-[acp]. (3R)-3-Hydroxydodecanoyl-[acyl-carrier protein] <=> trans-Dodec-2-enoyl-[acp] + H2O (R04965, EC 2.3.1.-). Catalysed by fatty acid synthase, bacteria type: KLP28_14995.
20. trans-Dodec-2-enoyl-[acp] <=> Dodecanoyl-[acyl-carrier protein]. Dodecanoyl-[acyl-carrier protein] + NAD+ <=> trans-Dodec-2-enoyl-[acp] + NADH + H+ (R04724, EC 2.3.1.-). Catalysed by fatty acid synthase, bacteria type: KLP28_14995.
21. Dodecanoyl-[acyl-carrier protein] + Malonyl-[acyl-carrier protein] <=> 3-Oxotetradecanoyl-[acp]. Dodecanoyl-[acyl-carrier protein] + Malonyl-[acyl-carrier protein] <=> 3-Oxotetradecanoyl-[acp] + CO2 + Acyl-carrier protein (R04726, EC 2.3.1.-). Catalysed by fatty acid synthase, bacteria type: KLP28_14995.
22. 3-Oxotetradecanoyl-[acp] <=> (3R)-3-Hydroxytetradecanoyl-[acyl-carrier protein]. (3R)-3-Hydroxytetradecanoyl-[acyl-carrier protein] + NADP+ <=> 3-Oxotetradecanoyl-[acp] + NADPH + H+ (R04566, EC 1.1.1.100, 2.3.1.-). Catalysed by 3-oxoacyl-[acyl-carrier protein] reductase: KLP28_10040, KLP28_15285, KLP28_16405; fatty acid synthase, bacteria type: KLP28_14995.
23. (3R)-3-Hydroxytetradecanoyl-[acyl-carrier protein] <=> trans-Tetradec-2-enoyl-[acp]. (3R)-3-Hydroxytetradecanoyl-[acyl-carrier protein] <=> trans-Tetradec-2-enoyl-[acp] + H2O (R04568, EC 2.3.1.-). Catalysed by fatty acid synthase, bacteria type: KLP28_14995.
24. trans-Tetradec-2-enoyl-[acp] <=> Tetradecanoyl-[acp]. Tetradecanoyl-[acp] + NAD+ <=> trans-Tetradec-2-enoyl-[acp] + NADH + H+ (R04966, EC 2.3.1.-). Catalysed by fatty acid synthase, bacteria type: KLP28_14995.
25. Tetradecanoyl-[acp] + Malonyl-[acyl-carrier protein] <=> 3-Oxohexadecanoyl-[acp]. Tetradecanoyl-[acp] + Malonyl-[acyl-carrier protein] <=> 3-Oxohexadecanoyl-[acp] + CO2 + Acyl-carrier protein (R04968, EC 2.3.1.-). Catalysed by fatty acid synthase, bacteria type: KLP28_14995.
26. 3-Oxohexadecanoyl-[acp] <=> (3R)-3-Hydroxypalmitoyl-[acyl-carrier protein]. (3R)-3-Hydroxypalmitoyl-[acyl-carrier protein] + NADP+ <=> 3-Oxohexadecanoyl-[acp] + NADPH + H+ (R04543, EC 1.1.1.100, 2.3.1.-). Catalysed by 3-oxoacyl-[acyl-carrier protein] reductase: KLP28_10040, KLP28_15285, KLP28_16405; fatty acid synthase, bacteria type: KLP28_14995.
27. (3R)-3-Hydroxypalmitoyl-[acyl-carrier protein] <=> trans-Hexadec-2-enoyl-[acp]. (3R)-3-Hydroxypalmitoyl-[acyl-carrier protein] <=> trans-Hexadec-2-enoyl-[acp] + H2O (R04544, EC 2.3.1.-). Catalysed by fatty acid synthase, bacteria type: KLP28_14995.
28. trans-Hexadec-2-enoyl-[acp] <=> Hexadecanoyl-[acp]. Hexadecanoyl-[acp] + NAD+ <=> trans-Hexadec-2-enoyl-[acp] + NADH + H+ (R04969, EC 2.3.1.-). Catalysed by fatty acid synthase, bacteria type: KLP28_14995.

## Reaction sequence 2
1. Acetyl-CoA + Oxaloacetate <=> Citrate. Citrate + CoA <=> Acetyl-CoA + H2O + Oxaloacetate (R00351, EC 2.3.3.1). Catalysed by citrate synthase: KLP28_05025, KLP28_07265, KLP28_10970.
2. Citrate <=> Isocitrate. Citrate <=> cis-Aconitate + H2O (R01325, EC 4.2.1.3). Catalysed by aconitate hydratase: KLP28_15175. Then: Isocitrate <=> cis-Aconitate + H2O (R01900, EC 4.2.1.3). Catalysed by aconitate hydratase: KLP28_15175. Alternatively: Citrate <=> Isocitrate (R01324, EC 4.2.1.3). Catalysed by aconitate hydratase: KLP28_15175.
3. Isocitrate <=> 2-Oxoglutarate. Isocitrate + NADP+ <=> Oxalosuccinate + NADPH + H+ (R01899, EC 1.1.1.42). Catalysed by isocitrate dehydrogenase: KLP28_04215. Then: Oxalosuccinate <=> 2-Oxoglutarate + CO2 (R00268, EC 1.1.1.42). Catalysed by isocitrate dehydrogenase: KLP28_04215. Alternatively: Isocitrate + NADP+ <=> 2-Oxoglutarate + CO2 + NADPH + H+ (R00267, EC 1.1.1.42). Catalysed by isocitrate dehydrogenase: KLP28_04215.
4. 2-Oxoglutarate + Enzyme N6-(lipoyl)lysine => [Dihydrolipoyllysine-residue succinyltransferase] S-succinyldihydrolipoyllysine. 2-Oxoglutarate + Thiamin diphosphate <=> 3-Carboxy-1-hydroxypropyl-ThPP + CO2 (R00621, EC 1.2.4.2). Catalysed by multifunctional 2-oxoglutarate metabolism enzyme: KLP28_14595. Then: 3-Carboxy-1-hydroxypropyl-ThPP + Enzyme N6-(lipoyl)lysine <=> [Dihydrolipoyllysine-residue succinyltransferase] S-succinyldihydrolipoyllysine + Thiamin diphosphate (R03316, EC 1.2.4.2). Catalysed by multifunctional 2-oxoglutarate metabolism enzyme: KLP28_14595. Alternatively: 2-Oxoglutarate + Enzyme N6-(lipoyl)lysine <=> [Dihydrolipoyllysine-residue succinyltransferase] S-succinyldihydrolipoyllysine + CO2 (R01700, EC 1.2.4.2). Catalysed by multifunctional 2-oxoglutarate metabolism enzyme: KLP28_14595.
5. [Dihydrolipoyllysine-residue succinyltransferase] S-succinyldihydrolipoyllysine => Succinyl-CoA + Enzyme N6-(dihydrolipoyl)lysine. Succinyl-CoA + Enzyme N6-(dihydrolipoyl)lysine <=> CoA + [Dihydrolipoyllysine-residue succinyltransferase] S-succinyldihydrolipoyllysine (R02570, EC 2.3.1.61). Catalysed by multifunctional 2-oxoglutarate metabolism enzyme: KLP28_14595.
6. Enzyme N6-(dihydrolipoyl)lysine <=> Enzyme N6-(lipoyl)lysine. Enzyme N6-(dihydrolipoyl)lysine + NAD+ <=> Enzyme N6-(lipoyl)lysine + NADH + H+ (R07618, EC 1.8.1.4). Catalysed by dihydrolipoyl dehydrogenase: lpdA (KLP28_02710).
Alternative to steps 4-5: 2-Oxoglutarate <=> Succinyl-CoA. 2 Reduced ferredoxin + Succinyl-CoA + CO2 + 2 H+ <=> 2 Oxidized ferredoxin + 2-Oxoglutarate + CoA (R01197, EC 1.2.7.11, 1.2.7.3). Catalysed by 2-oxoglutarate/2-oxoacid ferredoxin oxidoreductase subunit alpha: KLP28_04485; 2-oxoglutarate/2-oxoacid ferredoxin oxidoreductase subunit beta: KLP28_04490.
7. Succinyl-CoA <=> Succinate. ATP + Succinate + CoA <=> ADP + Orthophosphate + Succinyl-CoA (R00405, EC 6.2.1.5). Catalysed by succinyl-CoA synthetase alpha subunit: sucD (KLP28_04700); succinyl-CoA synthetase beta subunit: sucC (KLP28_04705).
8. Succinate <=> Fumarate. Quinone + Succinate <=> Hydroquinone + Fumarate (R02164, EC 1.3.5.1). Catalysed by succinate dehydrogenase flavoprotein subunit: KLP28_04175; succinate dehydrogenase iron-sulfur subunit: KLP28_04180; succinate dehydrogenase cytochrome b subunit: KLP28_04170.
9. Fumarate <=> (S)-Malate. (S)-Malate <=> Fumarate + H2O (R01082, EC 4.2.1.2). Catalysed by fumarate hydratase, class I: KLP28_11920; fumarate hydratase, class II: KLP28_11905.
10. (S)-Malate <=> Oxaloacetate. (S)-Malate + NAD+ <=> Oxaloacetate + NADH + H+ (R00342, EC 1.1.1.37). Catalysed by malate dehydrogenase: KLP28_04220.

## Reaction sequence 3 (genes listed for only part of it)
1. GTP <=> Formamidopyrimidine nucleoside triphosphate. GTP + H2O <=> Formamidopyrimidine nucleoside triphosphate (R00428, EC 3.5.4.16). Catalysed by GTP cyclohydrolase IA: folE (KLP28_08995).
2. Formamidopyrimidine nucleoside triphosphate <=> 2,5-Diaminopyrimidine nucleoside triphosphate. Formamidopyrimidine nucleoside triphosphate + H2O <=> 2,5-Diaminopyrimidine nucleoside triphosphate + Formate (R05046, EC 3.5.4.16). Catalysed by GTP cyclohydrolase IA: folE.
3. 2,5-Diaminopyrimidine nucleoside triphosphate <=> 2,5-Diamino-6-(5'-triphosphoryl-3',4'-trihydroxy-2'-oxopentyl)-amino-4-oxopyrimidine (R05048, EC 3.5.4.16). Catalysed by GTP cyclohydrolase IA: folE.
4. 2,5-Diamino-6-(5'-triphosphoryl-3',4'-trihydroxy-2'-oxopentyl)-amino-4-oxopyrimidine <=> 7,8-Dihydroneopterin 3'-triphosphate. 7,8-Dihydroneopterin 3'-triphosphate + H2O <=> 2,5-Diamino-6-(5'-triphosphoryl-3',4'-trihydroxy-2'-oxopentyl)-amino-4-oxopyrimidine (R04639, EC 3.5.4.16). Catalysed by GTP cyclohydrolase IA: folE.
5. 7,8-Dihydroneopterin 3'-triphosphate <=> Dihydroneopterin phosphate. Reaction R04638. No gene is listed for this step.
6. Dihydroneopterin phosphate <=> 7,8-Dihydroneopterin. Reaction R04621. No gene is listed for this step.
Alternative to steps 5-6: 7,8-Dihydroneopterin 3'-triphosphate <=> 7,8-Dihydroneopterin. 7,8-Dihydroneopterin 3'-triphosphate + 3 H2O <=> 7,8-Dihydroneopterin + 3 Orthophosphate (R04620, EC 3.1.3.1). Catalysed by alkaline phosphatase D: KLP28_15360.
7. 7,8-Dihydroneopterin <=> 6-(Hydroxymethyl)-7,8-dihydropterin. 7,8-Dihydroneopterin <=> Glycolaldehyde + 6-(Hydroxymethyl)-7,8-dihydropterin (R03504, EC 4.1.2.25). Catalysed by 7,8-dihydroneopterin aldolase/epimerase/oxygenase: folB (KLP28_09005).
8. 6-(Hydroxymethyl)-7,8-dihydropterin <=> 6-Hydroxymethyl-7,8-dihydropterin diphosphate. ATP + 6-(Hydroxymethyl)-7,8-dihydropterin <=> AMP + 6-Hydroxymethyl-7,8-dihydropterin diphosphate (R03503, EC 2.7.6.3). Catalysed by 2-amino-4-hydroxy-6-hydroxymethyldihydropteridine diphosphokinase: folK (KLP28_09010).
9. From the product of step 7: 6-(Hydroxymethyl)-7,8-dihydropterin <=> Dihydropteroate. 6-(Hydroxymethyl)-7,8-dihydropterin + 4-Aminobenzoate <=> Dihydropteroate + H2O (R03066, EC 2.5.1.15). Catalysed by dihydropteroate synthase: KLP28_07415, folP (KLP28_09000).
10. From the product of step 8: 6-Hydroxymethyl-7,8-dihydropterin diphosphate <=> Dihydropteroate. 6-Hydroxymethyl-7,8-dihydropterin diphosphate + 4-Aminobenzoate <=> Diphosphate + Dihydropteroate (R03067, EC 2.5.1.15). Catalysed by dihydropteroate synthase: KLP28_07415, folP.
11. Dihydropteroate <=> Dihydrofolate. ATP + Dihydropteroate + L-Glutamate <=> ADP + Orthophosphate + Dihydrofolate (R02237, EC 6.3.2.12, 6.3.2.17). Catalysed by dihydrofolate synthase / folylpolyglutamate synthase: KLP28_03860.
12. Dihydrofolate <=> Tetrahydrofolate. Tetrahydrofolate + NAD+ <=> Dihydrofolate + NADH + H+ (R00936, EC 1.5.1.3). Catalysed by dihydrofolate reductase: KLP28_00770. Alternatively: Tetrahydrofolate + NADP+ <=> Dihydrofolate + NADPH + H+ (R00939, EC 1.5.1.3). Catalysed by dihydrofolate reductase: KLP28_00770.

## Reaction sequence 4
1. beta-D-Glucose 6-phosphate <=> D-Glucono-1,5-lactone 6-phosphate. beta-D-Glucose 6-phosphate + NADP+ <=> D-Glucono-1,5-lactone 6-phosphate + NADPH + H+ (R02736, EC 1.1.1.363, 1.1.1.49). Catalysed by glucose-6-phosphate 1-dehydrogenase: zwf (KLP28_05005), zwf (KLP28_06565). Alternatively: beta-D-Glucose 6-phosphate + NAD+ <=> D-Glucono-1,5-lactone 6-phosphate + NADH + H+ (R10907, EC 1.1.1.363). Catalysed by glucose-6-phosphate 1-dehydrogenase: zwf.
2. D-Glucono-1,5-lactone 6-phosphate <=> 6-Phospho-D-gluconate. D-Glucono-1,5-lactone 6-phosphate + H2O <=> 6-Phospho-D-gluconate (R02035, EC 3.1.1.31). Catalysed by 6-phosphogluconolactonase: pgl (KLP28_15750).
3. 6-Phospho-D-gluconate <=> D-Ribulose 5-phosphate. 6-Phospho-D-gluconate + NADP+ <=> D-Ribulose 5-phosphate + CO2 + NADPH + H+ (R01528, EC 1.1.1.44). Catalysed by 6-phosphogluconate dehydrogenase: gndA (KLP28_04665), gnd (KLP28_06745). Alternatively: 6-Phospho-D-gluconate + NAD+ <=> D-Ribulose 5-phosphate + CO2 + NADH + H+ (R10221, EC 1.1.1.343). Catalysed by 6-phosphogluconate dehydrogenase: gndA, gnd.
4. D-Ribulose 5-phosphate <=> D-Xylulose 5-phosphate (R01529, EC 5.1.3.1). Catalysed by ribulose-phosphate 3-epimerase: rpe (KLP28_00025).
5. From the product of step 3: D-Ribulose 5-phosphate <=> D-Ribose 5-phosphate. D-Ribose 5-phosphate <=> D-Ribulose 5-phosphate (R01056, EC 5.3.1.6). Catalysed by ribose 5-phosphate isomerase B: KLP28_03915.
6. D-Ribose 5-phosphate + D-Xylulose 5-phosphate <=> Sedoheptulose 7-phosphate + D-Glyceraldehyde 3-phosphate. Sedoheptulose 7-phosphate + D-Glyceraldehyde 3-phosphate <=> D-Ribose 5-phosphate + D-Xylulose 5-phosphate (R01641, EC 2.2.1.1). Catalysed by transketolase: KLP28_15765.
7. Sedoheptulose 7-phosphate + D-Glyceraldehyde 3-phosphate <=> D-Erythrose 4-phosphate + D-Fructose 6-phosphate (R08575, EC 2.2.1.2). Catalysed by transaldolase: tal (KLP28_15760).
8. D-Erythrose 4-phosphate + D-Xylulose 5-phosphate <=> D-Fructose 6-phosphate + D-Glyceraldehyde 3-phosphate. D-Fructose 6-phosphate + D-Glyceraldehyde 3-phosphate <=> D-Erythrose 4-phosphate + D-Xylulose 5-phosphate (R01067, EC 2.2.1.1). Catalysed by transketolase: KLP28_15765.
9. D-Fructose 6-phosphate <=> alpha-D-Glucose 6-phosphate. alpha-D-Glucose 6-phosphate <=> D-Fructose 6-phosphate (R13199, EC 5.3.1.9). Catalysed by glucose-6-phosphate isomerase: KLP28_15755.
10. alpha-D-Glucose 6-phosphate <=> beta-D-Glucose 6-phosphate (R02739, EC 5.3.1.9). Catalysed by glucose-6-phosphate isomerase: KLP28_15755.

## Reaction sequence 5
1. Pyruvate <=> (S)-2-Acetolactate. (S)-2-Acetolactate + CO2 <=> 2 Pyruvate (R00226, EC 2.2.1.6). Catalysed by acetolactate synthase I/II/III large subunit: KLP28_01520; acetolactate synthase I/III small subunit: ilvN (KLP28_01515).
2. (S)-2-Acetolactate <=> 3-Hydroxy-3-methyl-2-oxobutanoic acid (R05071, EC 1.1.1.86). Catalysed by ketol-acid reductoisomerase: ilvC (KLP28_01510).
3. 3-Hydroxy-3-methyl-2-oxobutanoic acid => (R)-2,3-Dihydroxy-3-methylbutanoate. (R)-2,3-Dihydroxy-3-methylbutanoate + NADP+ <=> 3-Hydroxy-3-methyl-2-oxobutanoic acid + NADPH + H+ (R04440, EC 1.1.1.86). Catalysed by ketol-acid reductoisomerase: ilvC.
Alternative to steps 2-3: (S)-2-Acetolactate => (R)-2,3-Dihydroxy-3-methylbutanoate. (R)-2,3-Dihydroxy-3-methylbutanoate + NADP+ <=> (S)-2-Acetolactate + NADPH + H+ (R04439, EC 1.1.1.86). Catalysed by ketol-acid reductoisomerase: ilvC.
4. (R)-2,3-Dihydroxy-3-methylbutanoate <=> 3-Methyl-2-oxobutanoic acid. (R)-2,3-Dihydroxy-3-methylbutanoate <=> 3-Methyl-2-oxobutanoic acid + H2O (R04441, EC 4.2.1.9). Catalysed by dihydroxy-acid dehydratase: ilvD (KLP28_01570).
5. 3-Methyl-2-oxobutanoic acid <=> L-Valine. L-Valine + 2-Oxoglutarate <=> 3-Methyl-2-oxobutanoic acid + L-Glutamate (R01214, EC 2.6.1.42). Catalysed by branched-chain amino acid aminotransferase: KLP28_00435, KLP28_01445.
6. New starting compound: 2-Oxobutanoate <=> (S)-2-Aceto-2-hydroxybutanoate. Pyruvate + 2-Oxobutanoate <=> (S)-2-Aceto-2-hydroxybutanoate + CO2 (R08648, EC 2.2.1.6). Catalysed by acetolactate synthase I/II/III large subunit: KLP28_01520; acetolactate synthase I/III small subunit: ilvN.
7. (S)-2-Aceto-2-hydroxybutanoate <=> (R)-3-Hydroxy-3-methyl-2-oxopentanoate (R05069, EC 1.1.1.86). Catalysed by ketol-acid reductoisomerase: ilvC.
8. (R)-3-Hydroxy-3-methyl-2-oxopentanoate => (R)-2,3-Dihydroxy-3-methylpentanoate. (R)-2,3-Dihydroxy-3-methylpentanoate + NADP+ <=> (R)-3-Hydroxy-3-methyl-2-oxopentanoate + NADPH + H+ (R05068, EC 1.1.1.86). Catalysed by ketol-acid reductoisomerase: ilvC.
9. (R)-2,3-Dihydroxy-3-methylpentanoate <=> (S)-3-Methyl-2-oxopentanoic acid. (R)-2,3-Dihydroxy-3-methylpentanoate <=> (S)-3-Methyl-2-oxopentanoic acid + H2O (R05070, EC 4.2.1.9). Catalysed by dihydroxy-acid dehydratase: ilvD.
10. (S)-3-Methyl-2-oxopentanoic acid <=> L-Isoleucine. L-Isoleucine + 2-Oxoglutarate <=> (S)-3-Methyl-2-oxopentanoic acid + L-Glutamate (R02199, EC 2.6.1.42). Catalysed by branched-chain amino acid aminotransferase: KLP28_00435, KLP28_01445.

## Reaction sequence 6
1. 5-Phospho-alpha-D-ribose 1-diphosphate + L-Glutamine <=> 5-Phosphoribosylamine. 5-Phosphoribosylamine + Diphosphate + L-Glutamate <=> L-Glutamine + 5-Phospho-alpha-D-ribose 1-diphosphate + H2O (R01072, EC 2.4.2.14). Catalysed by amidophosphoribosyltransferase: KLP28_04330.
2. 5-Phosphoribosylamine <=> 5'-Phosphoribosylglycinamide. ATP + 5-Phosphoribosylamine + Glycine <=> ADP + Orthophosphate + 5'-Phosphoribosylglycinamide (R04144, EC 6.3.4.13). Catalysed by phosphoribosylamine---glycine ligase: purD (KLP28_05500).
3. 5'-Phosphoribosylglycinamide <=> 5'-Phosphoribosyl-N-formylglycinamide. 10-Formyltetrahydrofolate + 5'-Phosphoribosylglycinamide <=> Tetrahydrofolate + 5'-Phosphoribosyl-N-formylglycinamide (R04325, EC 2.1.2.2). Catalysed by phosphoribosylglycinamide formyltransferase 1: KLP28_04685.
4. 5'-Phosphoribosyl-N-formylglycinamide <=> 2-(Formamido)-N1-(5'-phosphoribosyl)acetamidine. ATP + 5'-Phosphoribosyl-N-formylglycinamide + L-Glutamine + H2O <=> ADP + Orthophosphate + 2-(Formamido)-N1-(5'-phosphoribosyl)acetamidine + L-Glutamate (R04463, EC 6.3.5.3). Catalysed by phosphoribosylformylglycinamidine synthase subunit PurS: purS (KLP28_04405); phosphoribosylformylglycinamidine synthase subunit PurQ / glutaminase: purQ (KLP28_04400); phosphoribosylformylglycinamidine synthase subunit PurL: purL (KLP28_04395).
5. 2-(Formamido)-N1-(5'-phosphoribosyl)acetamidine <=> Aminoimidazole ribotide. ATP + 2-(Formamido)-N1-(5'-phosphoribosyl)acetamidine <=> ADP + Orthophosphate + Aminoimidazole ribotide (R04208, EC 6.3.3.1). Catalysed by phosphoribosylformylglycinamidine cyclo-ligase: purM (KLP28_04325).
6. Aminoimidazole ribotide <=> 5-Carboxyamino-1-(5-phospho-D-ribosyl)imidazole. ATP + Aminoimidazole ribotide + HCO3- <=> ADP + Orthophosphate + 5-Carboxyamino-1-(5-phospho-D-ribosyl)imidazole (R07404, EC 6.3.4.18). Catalysed by 5-(carboxyamino)imidazole ribonucleotide synthase: KLP28_10295.
7. 5-Carboxyamino-1-(5-phospho-D-ribosyl)imidazole <=> 1-(5-Phospho-D-ribosyl)-5-amino-4-imidazolecarboxylate (R07405, EC 5.4.99.18). Catalysed by 5-(carboxyamino)imidazole ribonucleotide mutase: purE (KLP28_10300).
8. 1-(5-Phospho-D-ribosyl)-5-amino-4-imidazolecarboxylate <=> 1-(5'-Phosphoribosyl)-5-amino-4-(N-succinocarboxamide)-imidazole. ATP + 1-(5-Phospho-D-ribosyl)-5-amino-4-imidazolecarboxylate + L-Aspartate <=> ADP + Orthophosphate + 1-(5'-Phosphoribosyl)-5-amino-4-(N-succinocarboxamide)-imidazole (R04591, EC 6.3.2.6). Catalysed by phosphoribosylaminoimidazole-succinocarboxamide synthase: KLP28_05490.
9. 1-(5'-Phosphoribosyl)-5-amino-4-(N-succinocarboxamide)-imidazole <=> 1-(5'-Phosphoribosyl)-5-amino-4-imidazolecarboxamide. 1-(5'-Phosphoribosyl)-5-amino-4-(N-succinocarboxamide)-imidazole <=> Fumarate + 1-(5'-Phosphoribosyl)-5-amino-4-imidazolecarboxamide (R04559, EC 4.3.2.2). Catalysed by adenylosuccinate lyase: KLP28_05495.
10. 1-(5'-Phosphoribosyl)-5-amino-4-imidazolecarboxamide <=> 1-(5'-Phosphoribosyl)-5-formamido-4-imidazolecarboxamide. 10-Formyltetrahydrofolate + 1-(5'-Phosphoribosyl)-5-amino-4-imidazolecarboxamide <=> Tetrahydrofolate + 1-(5'-Phosphoribosyl)-5-formamido-4-imidazolecarboxamide (R04560, EC 2.1.2.3). Catalysed by phosphoribosylaminoimidazolecarboxamide formyltransferase / IMP cyclohydrolase: purH (KLP28_04680).
11. 1-(5'-Phosphoribosyl)-5-formamido-4-imidazolecarboxamide <=> IMP. IMP + H2O <=> 1-(5'-Phosphoribosyl)-5-formamido-4-imidazolecarboxamide (R01127, EC 3.5.4.10). Catalysed by phosphoribosylaminoimidazolecarboxamide formyltransferase / IMP cyclohydrolase: purH.

## Reaction sequence 7
1. 5-Phospho-alpha-D-ribose 1-diphosphate <=> 1-(5-Phospho-D-ribosyl)-ATP. 1-(5-Phospho-D-ribosyl)-ATP + Diphosphate <=> ATP + 5-Phospho-alpha-D-ribose 1-diphosphate (R01071, EC 2.4.2.17). Catalysed by ATP phosphoribosyltransferase: KLP28_17155.
2. 1-(5-Phospho-D-ribosyl)-ATP <=> Phosphoribosyl-AMP. 1-(5-Phospho-D-ribosyl)-ATP + H2O <=> Phosphoribosyl-AMP + Diphosphate (R04035, EC 3.6.1.31). Catalysed by phosphoribosyl-ATP pyrophosphohydrolase: KLP28_17160.
3. Phosphoribosyl-AMP <=> 5-(5-Phospho-D-ribosylaminoformimino)-1-(5-phosphoribosyl)-imidazole-4-carboxamide. Phosphoribosyl-AMP + H2O <=> 5-(5-Phospho-D-ribosylaminoformimino)-1-(5-phosphoribosyl)-imidazole-4-carboxamide (R04037, EC 3.5.4.19). Catalysed by phosphoribosyl-AMP cyclohydrolase: hisI (KLP28_01975).
4. 5-(5-Phospho-D-ribosylaminoformimino)-1-(5-phosphoribosyl)-imidazole-4-carboxamide <=> N-(5'-Phospho-D-1'-ribulosylformimino)-5-amino-1-(5''-phospho-D-ribosyl)-4-imidazolecarboxamide (R04640, EC 5.3.1.16). Catalysed by phosphoribosyl isomerase A: priA (KLP28_02010).
5. N-(5'-Phospho-D-1'-ribulosylformimino)-5-amino-1-(5''-phospho-D-ribosyl)-4-imidazolecarboxamide <=> D-erythro-1-(Imidazol-4-yl)glycerol 3-phosphate. N-(5'-Phospho-D-1'-ribulosylformimino)-5-amino-1-(5''-phospho-D-ribosyl)-4-imidazolecarboxamide + L-Glutamine <=> D-erythro-1-(Imidazol-4-yl)glycerol 3-phosphate + 1-(5'-Phosphoribosyl)-5-amino-4-imidazolecarboxamide + L-Glutamate (R04558, EC 4.3.2.10). Catalysed by imidazole glycerol-phosphate synthase subunit HisF: hisF (KLP28_02005); imidazole glycerol-phosphate synthase subunit HisH: hisH (KLP28_02090).
6. D-erythro-1-(Imidazol-4-yl)glycerol 3-phosphate <=> 3-(Imidazol-4-yl)-2-oxopropyl phosphate. D-erythro-1-(Imidazol-4-yl)glycerol 3-phosphate <=> 3-(Imidazol-4-yl)-2-oxopropyl phosphate + H2O (R03457, EC 4.2.1.19). Catalysed by imidazoleglycerol-phosphate dehydratase: hisB (KLP28_02095).
7. 3-(Imidazol-4-yl)-2-oxopropyl phosphate <=> L-Histidinol phosphate. L-Histidinol phosphate + 2-Oxoglutarate <=> 3-(Imidazol-4-yl)-2-oxopropyl phosphate + L-Glutamate (R03243, EC 2.6.1.9). Catalysed by histidinol-phosphate aminotransferase: KLP28_02100, hisC (KLP28_05790).
8. L-Histidinol phosphate <=> L-Histidinol. L-Histidinol phosphate + H2O <=> L-Histidinol + Orthophosphate (R03013, EC 3.1.3.15). Catalysed by histidinol-phosphatase: hisN (KLP28_14485).
9. L-Histidinol <=> L-Histidinal. L-Histidinol + NAD+ <=> L-Histidinal + NADH + H+ (R03012, EC 1.1.1.23). Catalysed by histidinol dehydrogenase: hisD (KLP28_02105).
10. L-Histidinal <=> L-Histidine. L-Histidinal + H2O + NAD+ <=> L-Histidine + NADH + H+ (R01163, EC 1.1.1.23). Catalysed by histidinol dehydrogenase: hisD.

## Reaction sequence 8
1. alpha-D-Glucose <=> alpha-D-Glucose 6-phosphate. ATP + alpha-D-Glucose <=> ADP + alpha-D-Glucose 6-phosphate (R01786, EC 2.7.1.2). Catalysed by glucokinase: KLP28_02430, KLP28_02445.
2. alpha-D-Glucose 6-phosphate <=> D-Fructose 6-phosphate. Reaction R13199 (KLP28_15755), as in step 9 of reaction sequence 4.
3. D-Fructose 6-phosphate <=> D-Fructose 1,6-bisphosphate. ATP + D-Fructose 6-phosphate <=> ADP + D-Fructose 1,6-bisphosphate (R00756, EC 2.7.1.11). Catalysed by ATP-dependent phosphofructokinase / diphosphate-dependent phosphofructokinase: KLP28_16380.
4. D-Fructose 1,6-bisphosphate <=> Glycerone phosphate + D-Glyceraldehyde 3-phosphate (R01068, EC 4.1.2.13). Catalysed by fructose-bisphosphate aldolase, class II: fbaA (KLP28_05525).
5. Glycerone phosphate <=> D-Glyceraldehyde 3-phosphate. D-Glyceraldehyde 3-phosphate <=> Glycerone phosphate (R01015, EC 5.3.1.1). Catalysed by triosephosphate isomerase (TIM): tpiA (KLP28_15735).
6. D-Glyceraldehyde 3-phosphate <=> 3-Phospho-D-glyceroyl phosphate. D-Glyceraldehyde 3-phosphate + Orthophosphate + NAD+ <=> 3-Phospho-D-glyceroyl phosphate + NADH + H+ (R01061, EC 1.2.1.12). Catalysed by glyceraldehyde 3-phosphate dehydrogenase (phosphorylating): gap (KLP28_15725).
7. 3-Phospho-D-glyceroyl phosphate <=> 3-Phospho-D-glycerate. ATP + 3-Phospho-D-glycerate <=> ADP + 3-Phospho-D-glyceroyl phosphate (R01512, EC 2.7.2.3). Catalysed by phosphoglycerate kinase: KLP28_15730.
8. 3-Phospho-D-glycerate <=> 2-Phospho-D-glycerate. 2-Phospho-D-glycerate <=> 3-Phospho-D-glycerate (R01518, EC 5.4.2.11). Catalysed by 2,3-bisphosphoglycerate-dependent phosphoglycerate mutase: KLP28_09745.
9. 2-Phospho-D-glycerate <=> Phosphoenolpyruvate. 2-Phospho-D-glycerate <=> Phosphoenolpyruvate + H2O (R00658, EC 4.2.1.11). Catalysed by enolase 1/2/3: eno (KLP28_11600).
10. Phosphoenolpyruvate <=> Pyruvate. ATP + Pyruvate <=> ADP + Phosphoenolpyruvate (R00200, EC 2.7.1.40). Catalysed by pyruvate kinase: pyk (KLP28_01915).

## Reaction sequence 9
1. L-Aspartate <=> 4-Phospho-L-aspartate. ATP + L-Aspartate <=> ADP + 4-Phospho-L-aspartate (R00480, EC 2.7.2.4). Catalysed by aspartate kinase: KLP28_08370.
2. 4-Phospho-L-aspartate <=> L-Aspartate 4-semialdehyde. L-Aspartate 4-semialdehyde + Orthophosphate + NADP+ <=> 4-Phospho-L-aspartate + NADPH + H+ (R02291, EC 1.2.1.11). Catalysed by aspartate-semialdehyde dehydrogenase: KLP28_08375.
3. L-Aspartate 4-semialdehyde <=> (2S,4S)-4-Hydroxy-2,3,4,5-tetrahydrodipicolinate. L-Aspartate 4-semialdehyde + Pyruvate <=> (2S,4S)-4-Hydroxy-2,3,4,5-tetrahydrodipicolinate + H2O (R10147, EC 4.3.3.7). Catalysed by 4-hydroxy-tetrahydrodipicolinate synthase: dapA (KLP28_00755).
4. (2S,4S)-4-Hydroxy-2,3,4,5-tetrahydrodipicolinate <=> 2,3,4,5-Tetrahydrodipicolinate. 2,3,4,5-Tetrahydrodipicolinate + NAD+ + H2O <=> (2S,4S)-4-Hydroxy-2,3,4,5-tetrahydrodipicolinate + NADH + H+ (R04198, EC 1.17.1.8). Catalysed by 4-hydroxy-tetrahydrodipicolinate reductase: dapB (KLP28_00790). Alternatively: 2,3,4,5-Tetrahydrodipicolinate + NADP+ + H2O <=> (2S,4S)-4-Hydroxy-2,3,4,5-tetrahydrodipicolinate + NADPH + H+ (R04199, EC 1.17.1.8). Catalysed by 4-hydroxy-tetrahydrodipicolinate reductase: dapB.
5. 2,3,4,5-Tetrahydrodipicolinate <=> N-Succinyl-2-L-amino-6-oxoheptanedioate. Succinyl-CoA + 2,3,4,5-Tetrahydrodipicolinate + H2O <=> CoA + N-Succinyl-2-L-amino-6-oxoheptanedioate (R04365, EC 2.3.1.117). Catalysed by 2,3,4,5-tetrahydropyridine-2,6-dicarboxylate N-succinyltransferase: dapD (KLP28_12470).
6. N-Succinyl-2-L-amino-6-oxoheptanedioate <=> N-Succinyl-LL-2,6-diaminoheptanedioate. N-Succinyl-LL-2,6-diaminoheptanedioate + 2-Oxoglutarate <=> N-Succinyl-2-L-amino-6-oxoheptanedioate + L-Glutamate (R04475, EC 2.6.1.17). Catalysed by acetylornithine/N-succinyldiaminopimelate aminotransferase: KLP28_17065; N-succinyldiaminopimelate aminotransferase: KLP28_05550.
7. N-Succinyl-LL-2,6-diaminoheptanedioate <=> LL-2,6-Diaminoheptanedioate. N-Succinyl-LL-2,6-diaminoheptanedioate + H2O <=> Succinate + LL-2,6-Diaminoheptanedioate (R02734, EC 3.5.1.18). Catalysed by succinyl-diaminopimelate desuccinylase: dapE (KLP28_12480).
8. LL-2,6-Diaminoheptanedioate <=> meso-2,6-Diaminoheptanedioate (R02735, EC 5.1.1.7). Catalysed by diaminopimelate epimerase: dapF (KLP28_15330).
9. meso-2,6-Diaminoheptanedioate <=> L-Lysine. meso-2,6-Diaminoheptanedioate <=> L-Lysine + CO2 (R00451, EC 4.1.1.20). Catalysed by diaminopimelate decarboxylase: lysA (KLP28_14620).

## Reaction sequence 10
1. Cob(II)yrinate a,c diamide <=> Adenosyl cobyrinate a,c diamide. 2 ATP + 2 Cob(II)yrinate a,c diamide + [Reduced NADPH---hemoprotein reductase] <=> 2 Triphosphate + 2 Adenosyl cobyrinate a,c diamide + [Oxidized NADPH---hemoprotein reductase] (R12184, EC 2.5.1.17). Catalysed by cob(I)alamin adenosyltransferase: KLP28_14740; cob(I)alamin adenosyltransferase: cobO (KLP28_07520).
2. Adenosyl cobyrinate a,c diamide <=> Adenosyl cobyrinate hexaamide. Adenosyl cobyrinate a,c diamide + 4 L-Glutamine + 4 ATP + 4 H2O <=> Adenosyl cobyrinate hexaamide + 4 L-Glutamate + 4 Orthophosphate + 4 ADP (R05225, EC 6.3.5.10). Catalysed by adenosylcobyric acid synthase: KLP28_07525.
3. Adenosyl cobyrinate hexaamide <=> Adenosyl cobinamide. ATP + Adenosyl cobyrinate hexaamide + (R)-1-Aminopropan-2-ol <=> ADP + Orthophosphate + Adenosyl cobinamide (R07302, EC 6.3.1.10). Catalysed by adenosylcobinamide-phosphate synthase: cbiB (KLP28_07535).
4. Adenosyl cobinamide <=> Adenosyl cobinamide phosphate. Adenosyl cobinamide + ATP <=> Adenosyl cobinamide phosphate + ADP (R05221, EC 2.7.1.156). Catalysed by adenosylcobinamide kinase / adenosylcobinamide-phosphate guanylyltransferase: cobU (KLP28_07540). Alternatively: Adenosyl cobinamide + GTP <=> Adenosyl cobinamide phosphate + GDP (R06558, EC 2.7.1.156). Catalysed by adenosylcobinamide kinase / adenosylcobinamide-phosphate guanylyltransferase: cobU.

The pathway described above: Metabolic pathways - Nocardioidaceae bacterium TYQ2
KEGG pathway nbt01100
Class: Pathway map
